SRR22360839_bin.14 (ParkinsonLab/Chicken_microbiome): Reactions with no subsystem (part 2 of 2)
Organism: an organism or community that the file does not name
339 reactions and 25 genes.

reaction | equation | compartment | EC | gene rule | PMID
rxn10238_c0: isoheptadecanoyl-phosphatidic acid phosphatase | H2O + 1,2-diisoheptadecanoyl-sn-glycerol 3-phosphate → H+ + Phosphate + 1,2-Diisoheptadecanoyl-sn-glycerol | cytosol | 3.1.3.4 | - | -
rxn10283_c0: isoheptadecanoyl-UDP-glucosyltransferase (monoglucosyl) | UDP-glucose + 1,2-Diisoheptadecanoyl-sn-glycerol ⇌ UDP + Monoglucosyl-1,2 diisoheptadecanoylglycerol | cytosol | - | - | -
rxn10274_c0: isoheptadecanoyl-UDP-glucosyltransferase (diglucosyl) | UDP-glucose + Monoglucosyl-1,2 diisoheptadecanoylglycerol ⇌ UDP + Diglucosyl-1,2 diisoheptadecanoylglycerol | cytosol | - | - | -
rxn10206_c0: anteisoheptadecanoyl-glycerol-3-phosphate O-acyltransferase | Glycerol-3-phosphate + fa12coa → CoA + 1-anteisoheptadecanoyl-sn-glycerol 3-phosphate | cytosol | 2.3.1.15 | - | -
rxn10215_c0: anteisoheptadecanoyl-1-acylglycerol-3-phosphate O-acyltransferase | fa12coa + 1-anteisoheptadecanoyl-sn-glycerol 3-phosphate → H+ + CoA + 1,2-dianteisoheptadecanoyl-sn-glycerol 3-phosphate | cytosol | 2.3.1.51 | - | -
rxn10221_c0: anteisoheptadecanoyl-phosphatidate cytidylyltransferase | CTP + 1,2-dianteisoheptadecanoyl-sn-glycerol 3-phosphate ⇌ H+ + PPi + CDP-1,2-dianteisoheptadecanoylglycerol | cytosol | 2.7.7.41 | - | -
rxn10227_c0: anteisoheptadecanoyl-CDPdiacylglycerol-serine O-phosphatidyltransferase | L-Serine + CDP-1,2-dianteisoheptadecanoylglycerol → 2 H+ + CMP + Dianteisoheptadecanoylphosphatidylserine | cytosol | 2.7.8.8 | - | -
rxn10233_c0: anteisoheptadecanoyl-phosphatidylserine decarboxylase | 2 H+ + Dianteisoheptadecanoylphosphatidylserine ⇌ CO2 + Dianteisoheptadecanoylphosphatidylethanolamine | cytosol | 4.1.1.65 | - | -
rxn10260_c0: anteisoheptadecanoyl-CDPdiacylglycerol:sn-glycerol-3-phosphate 3-phosphatidyltransferase | Glycerol-3-phosphate + CDP-1,2-dianteisoheptadecanoylglycerol ⇌ CMP + Dianteisoheptadecanoylphosphatidylglycerophosphate | cytosol | 2.7.8.5 | - | -
rxn10266_c0: anteisoheptadecanoyl-Phosphatidylglycerophosphate phosphohydrolase | H2O + Dianteisoheptadecanoylphosphatidylglycerophosphate → H+ + Phosphate + Dianteisoheptadecanoylphosphatidylglycerol | cytosol | 3.1.3.27 | - | -
rxn10239_c0: anteisoheptadecanoyl-phosphatidic acid phosphatase | H2O + 1,2-dianteisoheptadecanoyl-sn-glycerol 3-phosphate → H+ + Phosphate + 1,2-Dianteisoheptadecanoyl-sn-glycerol | cytosol | 3.1.3.4 | - | -
rxn10284_c0: anteisoheptadecanoyl-UDP-glucosyltransferase (monoglucosyl) | UDP-glucose + 1,2-Dianteisoheptadecanoyl-sn-glycerol ⇌ UDP + Monoglucosyl-1,2 dianteisoheptadecanoylglycerol | cytosol | - | - | -
rxn10275_c0: anteisoheptadecanoyl-UDP-glucosyltransferase (diglucosyl) | UDP-glucose + Monoglucosyl-1,2 dianteisoheptadecanoylglycerol ⇌ UDP + Diglucosyl-1,2 dianteisoheptadecanoylglycerol | cytosol | - | - | -
rxn12739_c0: dimethylglycine dehydrogenase | H2O + H+ + FAD + Dimethylglycine ⇌ Formaldehyde + Sarcosine + FADH2 | cytosol | 1.5.99.2 | - | -
rxn08461_c0: formaldehyde transport via diffusion (extracellular to periplasm) | Formaldehyde [cytosol] ⇌ Formaldehyde [extracellular space] | several | - | - | -
rxn00430_c0: methanol:NAD+ oxidoreductase | NAD + Methanol ⇌ H+ + NADH + Formaldehyde | cytosol | 1.1.1.244 | - | -
rxn00599_c0: Succinyl-CoA:glycine C-succinyl-transferase(decarboxylating) | H+ + Glycine + Succinyl-CoA → 5-Aminolevulinate + CoA + CO2 | cytosol | 2.3.1.37 | - | -
rxn11676_c0: acetyl-phosphate ammonia:thioredoxin disulfide oxidoreductase(glycine-forming) | H+ + Phosphate + Glycine + trdrd → H2O + NH3 + trdox + Acetylphosphate | cytosol | 1.21.4.2 | - | -
rxn05595_c0: potassium irreversible transport via proton symporter | H+ [cytosol] + K+ [extracellular space] ⇌ H+ [extracellular space] + K+ [cytosol] | several | 2.A.37.-.- | k141_108066_841_1449 | -
rxn05622_c0: Na(+)-transporting ATPase | H2O [cytosol] + ATP [cytosol] + Na+ [cytosol] → H+ [cytosol] + ADP [cytosol] + Phosphate [cytosol] + Na+ [extracellular space] | several | 3.6.3.7, 7.2.2.1, 7.2.2.3 | k141_61144_3670_2273 | -
rxn05646_c0: L-rhamnose transport via proton symport | H+ [extracellular space] + L-Rhamnose [extracellular space] ⇌ H+ [cytosol] + L-Rhamnose [cytosol] | several | - | k141_84554_576_1535 | -
rxn08097_c0: L-alanine transport via ABC system (periplasm) | H2O [cytosol] + ATP [cytosol] + L-Alanine [extracellular space] → H+ [cytosol] + ADP [cytosol] + Phosphate [cytosol] + L-Alanine [cytosol] | several | 3.6.3.22 | k141_66184_888_136 or k141_83005_1219_503 or k141_84554_576_1535 | -
rxn08160_c0: L-asparagine transport via ABC system (periplasm) | H2O [cytosol] + ATP [cytosol] + L-Asparagine [extracellular space] → H+ [cytosol] + ADP [cytosol] + Phosphate [cytosol] + L-Asparagine [cytosol] | several | 3.6.3.21 | k141_83005_1219_503 | -
rxn05508_c0: L-asparagine transport in via proton symport | H+ [extracellular space] + L-Asparagine [extracellular space] ⇌ H+ [cytosol] + L-Asparagine [cytosol] | several | - | - | -
rxn08233_c0: Chloride/proton antiport | H+ [cytosol] + 2 Cl- [extracellular space] ⇌ H+ [extracellular space] + 2 Cl- [cytosol] | several | - | k141_126325_4349_5623 | -
rxn10820_c0: potassium sodium antiporter | Na+ [extracellular space] + K+ [cytosol] ⇌ Na+ [cytosol] + K+ [extracellular space] | several | - | k141_108066_841_1449 | -
rxn10883_c0: ATP phosphohydrolase (polar-amino-acid-importing) | H2O [cytosol] + ATP [cytosol] + L-Serine [extracellular space] → H+ [cytosol] + ADP [cytosol] + Phosphate [cytosol] + L-Serine [cytosol] | several | 3.6.3.21 | k141_66184_888_136 or k141_83005_1219_503 | -
rxn12598_c0: Cellobiose transport via proton symport | H+ [extracellular space] + CELB [extracellular space] ⇌ CELB [cytosol] + H+ [cytosol] | several | - | k141_84554_576_1535 | -
rxn13753_c0: NADH-Ubiquinone Oxidoreductase (Na+ translocating) | H+ [cytosol] + NADH [cytosol] + 2 Na+ [cytosol] + Ubiquinone-8 [cytosol] → NAD [cytosol] + 2 Na+ [extracellular space] + Ubiquinol-8 [cytosol] | several | - | k141_126325_4349_5623 or k141_69522_2482_3939 or k141_69797_3_1241 or k141_83380_2741_4147 | -
rxn13849_c0: D-mannose transport via ABC system | H2O [cytosol] + ATP [cytosol] + D-Mannose [extracellular space] → H+ [cytosol] + ADP [cytosol] + Phosphate [cytosol] + D-Mannose [cytosol] | several | - | k141_84554_540_1523 | -
rxn90019_c0: folate ABC transporter | H2O [cytosol] + ATP [cytosol] + Folate [extracellular space] → H+ [cytosol] + ADP [cytosol] + Phosphate [cytosol] + Folate [cytosol] | several | - | k141_51964_1043_201 | -
rxn05319_c0: H2Ot5 | H2O [extracellular space] ⇌ H2O [cytosol] | several | - | - | -
rxn05466_c0: Ammonia transport via diffusion | NH3 [extracellular space] ⇌ NH3 [cytosol] | several | - | - | -
rxn05467_c0: CO2 transporter via diffusion | CO2 [extracellular space] ⇌ CO2 [cytosol] | several | - | - | -
rxn05468_c0: O2 transport via diffusion | O2 [extracellular space] ⇌ O2 [cytosol] | several | - | - | -
rxn05481_c0: 5-Methylthio-D-ribose transport in/out via proton symport | H+ [extracellular space] + 5-Methylthio-D-ribose [extracellular space] ⇌ H+ [cytosol] + 5-Methylthio-D-ribose [cytosol] | several | - | - | -
rxn05634_c0: propionate transp or t in via proton symp or t | H+ [extracellular space] + Propionate [extracellular space] ⇌ H+ [cytosol] + Propionate [cytosol] | several | 2.A.20.-.- | - | -
rxn05667_c0: Urea transport via facilitate diffusion | Urea [extracellular space] ⇌ Urea [cytosol] | several | - | - | -
rxn07919_c0: (R)-Propane-1,2-diol transport via diffusion (extracellular to periplasm) | (R)-1,2-Propanediol [cytosol] ⇌ (R)-1,2-Propanediol [extracellular space] | several | - | - | -
rxn07921_c0: (S)-Propane-1,2-diol transport via diffusion (extracellular to periplasm) | 1,2-Propanediol [cytosol] ⇌ 1,2-Propanediol [extracellular space] | several | - | - | -
rxn08276_c0: Cyanide transport via diffusion (extracellular to periplasm) | HCN [cytosol] ⇌ HCN [extracellular space] | several | - | - | -
rxn08358_c0: Dimethyl sulfoxide transport via diffusion (extracellular to periplasm) | DMSO [cytosol] ⇌ DMSO [extracellular space] | several | - | - | -
rxn08359_c0: Dimethyl sulfide transport via diffusion (extracellular to periplasm) | Methyl sulfide [cytosol] ⇌ Methyl sulfide [extracellular space] | several | - | - | -
rxn08428_c0: ethanol transport via diffusion (extracellular to periplasm) | Ethanol [cytosol] ⇌ Ethanol [extracellular space] | several | - | - | -
rxn08635_c0: Glyceraldehyde transport via diffusion (extracellular to periplasm) | D-Glyceraldehyde [cytosol] ⇌ D-Glyceraldehyde [extracellular space] | several | - | - | -
rxn08685_c0: hydrogen peroxide transport via diffusion (external) | H2O2 [cytosol] ⇌ H2O2 [extracellular space] | several | - | - | -
rxn08689_c0: h2s transport (periplasm) | H+ [cytosol] + H2S [cytosol] ⇌ H+ [extracellular space] + H2S [extracellular space] | several | - | - | -
rxn08691_c0: hydrogen transport via diffusion (extracellular to periplasm) | H2 [cytosol] ⇌ H2 [extracellular space] | several | - | - | -
rxn08751_c0: Indole transport via diffusion (extracellular to periplasm) | indol [cytosol] ⇌ indol [extracellular space] | several | - | - | -
rxn08956_c0: molybdate transport via diffusion (extracellular to periplasm) | Molybdate [cytosol] ⇌ Molybdate [extracellular space] | several | - | - | -
rxn08966_c0: nitrious oxide transport via diffusion (extracellular to periplasm) | Nitrous oxide [cytosol] ⇌ Nitrous oxide [extracellular space] | several | - | - | -
rxn09008_c0: nitric oxide transport via diffusion (extracellular to periplasm) | NO [cytosol] ⇌ NO [extracellular space] | several | - | - | -
rxn09317_c0: Trimethylamine N-oxide transport via diffusion (extracellular to periplasm) | (CH3)3NO [cytosol] ⇌ (CH3)3NO [extracellular space] | several | - | - | -
rxn10470_c0: Methanethiol Transport | MTTL [extracellular space] ⇌ MTTL [cytosol] | several | - | - | -
rxn10471_c0: Methane Transport | Methane [extracellular space] ⇌ Methane [cytosol] | several | - | - | -
rxn10570_c0: Methanol diffusion | Methanol [extracellular space] ⇌ Methanol [cytosol] | several | - | - | -
rxn10577_c0: Nitrogen exchange, diffusion | N2 [extracellular space] ⇌ N2 [cytosol] | several | - | - | -
rxn31154_c0: Ex16 | hn [extracellular space] ⇌ hn [cytosol] | several | - | - | -
rxn39175_c0: TrnRxn_cpd03662 | n-Butanol [cytosol] ⇌ n-Butanol [extracellular space] | several | - | - | -
rxn90022_c0: Acetone diffusion | Acetone [cytosol] ⇌ Acetone [extracellular space] | several | - | - | -
rxn90023_c0 | 1,3-Propanediol [cytosol] ⇌ 1,3-Propanediol [extracellular space] | several | - | - | -
rxn00117_c0: ATP:UDP phosphotransferase | ATP + UDP ⇌ ADP + UTP | cytosol | 2.7.4.6 | - | -
rxn00293_c0: UTP:N-acetyl-alpha-D-glucosamine-1-phosphate uridylyltransferase | UTP + N-Acetyl-D-glucosamine1-phosphate ⇌ PPi + UDP-N-acetylglucosamine | cytosol | 2.7.7.23 | - | -
rxn00410_c0: UTP:ammonia ligase(ADP-forming) | NH3 + ATP + UTP → 2 H+ + ADP + Phosphate + CTP | cytosol | 6.3.4.2 | - | -
rxn00409_c0: ATP:CDP phosphotransferase | ATP + CDP ⇌ ADP + CTP | cytosol | 2.7.4.6 | - | -
rxn03907_c0: CTP: 2-C-Methyl-D-erythritol 4-phosphate cytidylyltransferase | CTP + 2-C-methyl-D-erythritol4-phosphate ⇌ PPi + 4--cytidine5-diphospho-2-C-methyl-D-erythritol | cytosol | 2.7.7.60 | - | -
rxn05236_c0: 2'-Deoxyuridine 5'-triphosphate:oxydized-thioredoxin 2'-oxidoreductase | UTP + trdrd → H2O + trdox + dUTP | cytosol | 1.17.4.2 | - | -
rxn01678_c0: ATP:dUDP phosphotransferase | ATP + dUDP ⇌ ADP + dUTP | cytosol | 2.7.4.6 | - | -
rxn09486_c0: UDP-N-acetylglucosamine pyrophosphorylase | UTP + N-Acetyl-D-glucosamine1-phosphate → PPi + UDP-N-acetyl-D-galactosamine | cytosol | - | - | -
rxn00237_c0: ATP:GDP phosphotransferase | ATP + GDP ⇌ ADP + GTP | cytosol | 2.7.4.6 | - | -
rxn00247_c0: ATP:oxaloacetate carboxy-lyase (transphosphorylating;phosphoenolpyruvate-forming) | ATP + Oxaloacetate ⇌ ADP + CO2 + Phosphoenolpyruvate | cytosol | 4.1.1.49 | - | -
rxn02005_c0: trehalose transport via PEP:Pyr PTS | Phosphoenolpyruvate [cytosol] + TRHL [extracellular space] → Pyruvate [cytosol] + Trehalose 6-phosphate [cytosol] | several | - | k141_104793_1185_2657 | -
rxn15362_c0: UDPglucose:D-glucose-6-phosphate 1-alpha-D-glucosyltransferase | UDP-glucose + 6-O-phosphonato-alpha-D-glucopyranose ⇌ UDP + Trehalose 6-phosphate | cytosol | 2.4.1.15 | - | -
rxn05226_c0: D-glucose transport via PEP:Pyr PTS | Phosphoenolpyruvate [cytosol] + D-Glucose [extracellular space] → Pyruvate [cytosol] + D-glucose-6-phosphate [cytosol] | several | - | k141_104793_1197_2531 | -
rxn05518_c0: cellobiose transport via PEP:Pyr PTS | Phosphoenolpyruvate [cytosol] + CELB [extracellular space] → Pyruvate [cytosol] + cellobiose 6-phoshate [cytosol] | several | - | k141_84554_576_1535 | -
rxn05560_c0: D-fructose transport via PEP:Pyr PTS | Phosphoenolpyruvate [cytosol] + D-Fructose [extracellular space] → Pyruvate [cytosol] + D-fructose-1-phosphate [cytosol] | several | - | k141_121029_1451_15 | -
rxn05569_c0: D-glucosamine transport via PEP:Pyr PTS | Phosphoenolpyruvate [cytosol] + GLUM [extracellular space] → Pyruvate [cytosol] + D-Glucosamine phosphate [cytosol] | several | - | k141_104793_1185_2657 | -
rxn05607_c0: maltose transport via PEP:Pyr PTS | Phosphoenolpyruvate [cytosol] + Maltose [extracellular space] → Pyruvate [cytosol] + maltose-6-phosphate [cytosol] | several | - | k141_104793_1197_2531 | -
rxn08535_c0: Fructose transport via PEP:Pyr PTS (f6p generating) (periplasm) | Phosphoenolpyruvate [cytosol] + D-Fructose [extracellular space] → Pyruvate [cytosol] + D-fructose-6-phosphate [cytosol] | several | - | k141_121029_1451_15 | -
rxn01333_c0: sedoheptulose-7-phosphate:D-glyceraldehyde-3-phosphate glyceronetransferase | Glyceraldehyde3-phosphate + Sedoheptulose7-phosphate ⇌ D-fructose-6-phosphate + D-Erythrose4-phosphate | cytosol | 2.2.1.2 | - | -
rxn01332_c0: Phosphoenolpyruvate:D-erythrose-4-phosphate C-(1-carboxyvinyl)transferase (phosphate hydrolysing, 2-carboxy-2-oxoethyl-forming) | H2O + Phosphoenolpyruvate + D-Erythrose4-phosphate → Phosphate + DAHP | cytosol | 2.5.1.54, 4.1.2.15 | - | -
rxn02212_c0: 2-Dehydro-3-deoxy-D-arabino-heptonate 7-phosphate phosphate-lyase (cyclyzing) | DAHP → Phosphate + 5-Dehydroquinate | cytosol | 4.2.3.4 | - | -
rxn02213_c0: 3-Dehydroquinate hydro-lyase | 5-Dehydroquinate → H2O + 3-Dehydroshikimate | cytosol | 4.2.1.10 | - | -
rxn01740_c0: Shikimate:NADP+ 3-oxidoreductase | NADP + Shikimate ⇌ H+ + NADPH + 3-Dehydroshikimate | cytosol | 1.1.1.25, 1.1.1.282 | - | -
rxn27536_c0: D-Fructose 6-phosphate:D-glyceraldehyde-3-phosphate glycolaldehyde transferase | D-Xylulose5-phosphate + D-Erythrose4-phosphate ⇌ Glyceraldehyde3-phosphate + 6-O-phosphonato-beta-D-fructofuranose | cytosol | 2.2.1.1 | - | -
rxn00781_c0: D-Glyceraldehyde-3-phosphate:NAD+ oxidoreductase(phosphorylating) | NAD + Phosphate + Glyceraldehyde3-phosphate ⇌ H+ + NADH + 1,3-Bisphospho-D-glycerate | cytosol | 1.2.1.12, 1.2.1.59 | - | -
rxn15270_c0: D-mannose-6-phosphate aldose-ketose-isomerase | D-mannose-6-phosphate ⇌ 6-O-phosphonato-beta-D-fructofuranose | cytosol | 5.3.1.8 | - | -
rxn05485_c0: N-Acetyl-D-glucosamine transport via PEP:Pyr PTS | Phosphoenolpyruvate [cytosol] + N-Acetyl-D-glucosamine [extracellular space] → Pyruvate [cytosol] + N-Acetyl-D-glucosamine 6-phosphate [cytosol] | several | - | - | -
rxn11165_c0: rxn11165 | Phosphoenolpyruvate + 3-phosphoshikimate ⇌ Phosphate + 5-enolpyruvyl-3-phosphoshikimate | cytosol | - | - | -
rxn11038_c0: rxn11038 | 5-enolpyruvyl-3-phosphoshikimate ⇌ Phosphate + Chorismate | cytosol | - | - | -
rxn03840_c0: PABB | NH3 + Chorismate ⇌ H2O + ADC | cytosol | - | - | -
rxn03841_c0: 4-amino-4-deoxychorismate pyruvate-lyase | ADC → H+ + Pyruvate + ABEE | cytosol | 4.1.3.38 | - | -
rxn12955_c0: Dihydropteroate synthase | ABEE + 2-amino-6-(hydroxymethyl)-7,8-dihydropteridin-4-ol ⇌ H2O + Dihydropteroate | cytosol | - | - | -
rxn00299_c0: GTP 7,8-8,9-dihydrolase | H2O + GTP → 2 H+ + Formate + 7,8-Dihydroneopterin 3'-triphosphate | cytosol | 3.5.4.16 | - | -
rxn90013_c0: Anaerobic Adenosine desoxribonucleotide-triphosphate reductase | H+ + ATP + Formate → H2O + CO2 + dATP | cytosol | - | - | -
rxn00324_c0: Glycolate:NADP+ oxidoreductase | NADP + Glycolate ⇌ H+ + NADPH + Glyoxalate | cytosol | 1.1.1.26, 1.1.1.79 | - | -
rxn00268_c0: glycine:NAD+ oxidoreductase (deaminating) | H+ + NH3 + NADH + Glyoxalate → H2O + NAD + Glycine | cytosol | 1.4.1.1, 1.4.1.10 | - | -
rxn00364_c0: ATP:CMP phosphotransferase | H+ + ATP + CMP → ADP + CDP | cytosol | 2.7.4.14, 2.7.4.25 | - | -
rxn06076_c0: 2'-Deoxycytidine diphosphate:oxidized-thioredoxin 2'-oxidoreductase | trdrd + CDP → H2O + trdox + dCDP | cytosol | 1.17.4.1 | - | -
rxn01673_c0: ATP:dCDP phosphotransferase | ATP + dCDP ⇌ ADP + dCTP | cytosol | 2.7.4.6 | - | -
rxn00532_c0: 3-oxopropanoate:NADP+ oxidoreductase (CoA-malonylating) | NADP + CoA + 3-Oxopropanoate ⇌ H+ + NADPH + Malonyl-CoA | cytosol | 1.2.1.75 | - | -
rxn05275_c0: b-ketoacyl synthetase (Iso-C17:0) | 17 H+ + 12 NADPH + 6 Malonyl-CoA + Isovaleryl-CoA → 5 H2O + 12 NADP + 7 CoA + 6 CO2 + fa11 | cytosol | - | - | -
rxn05252_c0: FACOAL170(ISO) | ATP + CoA + fa11 → AMP + PPi + fa11coa | cytosol | 6.2.1.3 | - | -
rxn05276_c0: b-ketoacyl synthetase (Anteiso-C17:0) | 17 H+ + 12 NADPH + 6 Malonyl-CoA + 2-Methylbutyryl-CoA → 5 H2O + 12 NADP + 7 CoA + 6 CO2 + fa12 | cytosol | - | - | -
rxn05251_c0: FACOAL170(anteiso) | ATP + CoA + fa12 → AMP + PPi + fa12coa | cytosol | 6.2.1.3 | - | -
rxn00710_c0: orotidine-5'-phosphate carboxy-lyase (UMP-forming) | H+ + Orotidylic acid → CO2 + UMP | cytosol | 4.1.1.23 | - | -
rxn00834_c0: IMP:NAD+ oxidoreductase | H2O + NAD + IMP ⇌ H+ + NADH + XMP | cytosol | 1.1.1.205 | - | -
rxn00916_c0: Xanthosine-5'-phosphate:ammonia ligase (AMP-forming) | NH3 + ATP + XMP → 3 H+ + AMP + PPi + GMP | cytosol | 6.3.4.1, 6.3.5.2 | - | -
rxn01106_c0: 2-Phospho-D-glycerate 2,3-phosphomutase | 2-Phospho-D-glycerate ⇌ 3-Phosphoglycerate | cytosol | 5.4.2.1, 5.4.2.11, 5.4.2.12 | - | -
rxn01207_c0: 4-methyl-2-oxopentanoate:NAD+ oxidoreductase (CoA-mehtylpropanoylating) | NAD + CoA + 4MOP → NADH + CO2 + Isovaleryl-CoA | cytosol | 1.2.1.25 | - | -
rxn01517_c0: ATP:dUMP phosphotransferase | H+ + ATP + dUMP ⇌ ADP + dUDP | cytosol | 2.7.4.12, 2.7.4.13, 2.7.4.9 | - | -
rxn01709_c0: Propane-1,2-diol hydro-lyase | 1,2-Propanediol → H2O + Propanal | cytosol | 4.2.1.28 | - | -
rxn09169_c0: propanal transport via diffusion (extracellular to periplasm) | Propanal [cytosol] ⇌ Propanal [extracellular space] | several | - | - | -
rxn09944_c0: propanal:NAD+ oxidoreductase (CoA-acylating) | NAD + CoA + Propanal ⇌ H+ + NADH + Propionyl-CoA | cytosol | 1.2.1.-, 1.2.1.87 | - | -
rxn00676_c0: acetyl-CoA:propanoyl-CoA 2-C-acetyltransferase | Acetyl-CoA + Propionyl-CoA ⇌ CoA + 2-Methylacetoacetyl-CoA | cytosol | 2.3.1.16 | - | -
rxn02933_c0: (2S,3S)-3-hydroxy-2-methylbutanoyl-CoA:NAD+ oxidoreductase | NAD + 2-methyl-3-hydroxy-butyryl-CoA ⇌ H+ + NADH + 2-Methylacetoacetyl-CoA | cytosol | 1.1.1.178, 1.1.1.35 | - | -
rxn01739_c0: ATP:shikimate 3-phosphotransferase | ATP + Shikimate → H+ + ADP + 3-phosphoshikimate | cytosol | 2.7.1.71 | - | -
rxn02175_c0: ATP:pantetheine-4'-phosphate adenylyltransferase | ATP + Phosphopantetheine ⇌ PPi + Dephospho-CoA | cytosol | 2.7.7.3 | - | -
rxn00100_c0: ATP:dephospho-CoA 3'-phosphotransferase | ATP + Dephospho-CoA → H+ + ADP + CoA | cytosol | 2.7.1.24 | - | -
rxn02269_c0: (S)-3-methyl-2-oxopentanoate:NAD+ 2-oxidoreductase (CoA-methylbutanoylating) | NAD + CoA + 3MOP → NADH + CO2 + 2-Methylbutyryl-CoA | cytosol | 1.2.1.25 | - | -
rxn02270_c0: Branched-chain acyl-CoA dehydrogenase | H+ + FAD + 2-Methylbutyryl-CoA ⇌ FADH2 + Tiglyl-CoA | cytosol | 1.3.99.12 | - | -
rxn02934_c0: (2S,3S)-3-Hydroxy-2-methylbutanoyl-CoA hydro-liase | 2-methyl-3-hydroxy-butyryl-CoA ⇌ H2O + Tiglyl-CoA | cytosol | 4.2.1.17 | - | -
rxn02284_c0: UDP-N-acetylmuramate:NADP+ oxidoreductase | H+ + NADH + UDP-N-acetylglucosamine enolpyruvate → NAD + UDP-MurNAc | cytosol | 1.1.1.158, 1.3.1.98 | - | -
rxn02288_c0: Uroporphyrinogen-III carboxy-lyase | 4 H+ + UroporphyrinogenIII → 4 CO2 + CoproporphyrinogenIII | cytosol | 4.1.1.37 | - | -
rxn03910_c0: 2-Phospho-4-(cytidine 5'-diphospho)-2-C-methyl-D-erythritol CMP-lyase (cyclizing) | 2-phospho-4--cytidine5-diphospho-2-C-methyl-D-erythritol → 2-C-methyl-D-erythritol2-4-cyclodiphosphate + CMP | cytosol | 4.6.1.12 | - | -
rxn05039_c0: pyrimidine phosphatase | H2O + 5-Amino-6--5-phosphoribitylaminouracil → Phosphate + 4--1-D-Ribitylamino-5-aminouracil | cytosol | 3.1.3.104 | - | -
rxn05211_c0: Transport of citrate, extracellular | 3 H+ [extracellular space] + Citrate [extracellular space] ⇌ 3 H+ [cytosol] + Citrate [cytosol] | several | 2.A.1.6.- | - | -
rxn05224_c0: Riboflavin permease | Riboflavin [extracellular space] ⇌ Riboflavin [cytosol] | several | - | - | -
rxn15052_c0: D-Glucose-1-phosphate:riboflavin 5'-phosphotransferase | Glucose-1-phosphate + Riboflavin ⇌ FMN + ALPHA-D-GLUCOSE | cytosol | 2.7.1.42 | - | -
rxn00122_c0: ATP:FMN adenylyltransferase | ATP + FMN ⇌ PPi + FAD | cytosol | 2.7.7.2 | - | -
rxn05233_c0: 2'-Deoxyguanosine 5'-diphosphate:oxidized-thioredoxin 2'-oxidoreductase | GDP + trdrd → H2O + trdox + dGDP | cytosol | 1.17.4.1 | - | -
rxn01353_c0: ATP:dGDP phosphotransferase | ATP + dGDP ⇌ ADP + dGTP | cytosol | 2.7.4.6 | - | -
rxn05301_c0: TYRt6 | H+ [extracellular space] + L-Tyrosine [extracellular space] ⇌ H+ [cytosol] + L-Tyrosine [cytosol] | several | 2.A.3.1.- | - | -
rxn05306_c0: PHEt6 | H+ [extracellular space] + L-Phenylalanine [extracellular space] ⇌ H+ [cytosol] + L-Phenylalanine [cytosol] | several | 2.A.3.1.- | - | -
rxn05557_c0: iron (III) dicitrate transport via ABC system | H2O [cytosol] + ATP [cytosol] + fe3 [extracellular space] + 2 Citrate [extracellular space] → H+ [cytosol] + ADP [cytosol] + Phosphate [cytosol] + fe3 [cytosol] + 2 Citrate [cytosol] | several | - | - | -
rxn05618_c0: manganese transport in via proton antiport | 2 H+ [cytosol] + Mn2+ [extracellular space] ⇌ 2 H+ [extracellular space] + Mn2+ [cytosol] | several | 2.A.55.-.- | - | -
rxn05663_c0: L-tryptophan transport in via proton symport | H+ [extracellular space] + L-Tryptophan [extracellular space] ⇌ H+ [cytosol] + L-Tryptophan [cytosol] | several | 2.A.3.1.- | - | -
rxn08213_c0: choline transport via proton symport (periplasm) | H+ [extracellular space] + Choline [extracellular space] ⇌ H+ [cytosol] + Choline [cytosol] | several | - | - | -
rxn10770_c0: choline dehydrogenase | NAD + Choline → H+ + NADH + Betaine aldehyde | cytosol | 1.1.1.1 | - | -
rxn08275_c0: copper transport out via proton antiport | H+ [extracellular space] + Cu2+ [cytosol] ⇌ H+ [cytosol] + Cu2+ [extracellular space] | several | - | - | -
rxn08454_c0: fatty-acid-CoA ligase (octadecanoate transport via vectoral Co-A coupling) | ATP [cytosol] + CoA [cytosol] + H+ [extracellular space] + ocdca [extracellular space] → 2 H+ [cytosol] + AMP [cytosol] + PPi [cytosol] + strcoa [cytosol] | several | 6.2.1.3 | - | -
rxn08473_c0: Transport of Fe2+ | H+ [extracellular space] + Fe2+ [extracellular space] ⇌ H+ [cytosol] + Fe2+ [cytosol] | several | - | - | -
rxn10623_c0: sirohydrochlorin ferrochetalase | Fe2+ + sirohydrochlorin 2 ⇌ 2 H+ + Siroheme | cytosol | - | - | -
rxn08921_c0: magnesium (Mg+2) transport in/out via proton antiport (periplasm) | 2 H+ [cytosol] + Mg [extracellular space] ⇌ 2 H+ [extracellular space] + Mg [cytosol] | several | - | - | -
rxn08928_c0: murein L,D-carboxypeptidase (murein5p5p) (periplasm) | H2O + two linked disacharide pentapeptide murein units (uncrosslinked, middle of chain) ⇌ two linked disacharide pentapeptide and tripeptide murein units (uncrosslinked, middle of chain) + Ala-Ala | cytosol | 3.4.17.13 | - | -
rxn03164_c0: UDP-N-acetylmuramoyl-L-alanyl-D-glutamyl-meso-2,6-diaminoheptanedioate:D-alanyl-D-alanine ligase(ADP-forming) | ATP + UDP-N-acetylmuramoyl-L-alanyl-D-gamma-glutamyl-meso-2-6-diaminopimelate + Ala-Ala → H+ + ADP + Phosphate + UDP-N-acetylmuramoyl-L-alanyl-D-glutamyl-6-carboxy-L-lysyl-D-alanyl- D-alanine | cytosol | 6.3.2.10, 6.3.2.15 | - | -
rxn09655_c0: trehalose transport in via proton symporter | TRHL [extracellular space] + H+ [extracellular space] ⇌ H+ [cytosol] + TRHL [cytosol] | several | - | - | -
rxn09657_c0: Thiamine transporter | H+ [extracellular space] + Thiamin [extracellular space] ⇌ H+ [cytosol] + Thiamin [cytosol] | several | - | - | -
rxn00440_c0: ATP:thiamine diphosphotransferase | ATP + Thiamin → H+ + AMP + TPP | cytosol | 2.7.6.2 | - | -
rxn09673_c0: maltose transport in via proton symport | H+ [extracellular space] + Maltose [extracellular space] ⇌ Maltose [cytosol] + H+ [cytosol] | several | - | - | -
rxn10484_c0: diaminopimelate dehydrogenase | 2 H+ + NH3 + NADPH + tetrahydrodipicolinate ⇌ NADP + meso-2,6-Diaminopimelate | cytosol | - | - | -
rxn02011_c0: UDP-N-acetylmuramoyl-L-alanyl-D-glutamate:(L)-meso-2,6-diaminoheptanedioate gamma-ligase (ADP-forming) | ATP + meso-2,6-Diaminopimelate + UDP-N-acetylmuramoyl-L-alanyl-D-glutamate → H+ + ADP + Phosphate + UDP-N-acetylmuramoyl-L-alanyl-D-gamma-glutamyl-meso-2-6-diaminopimelate | cytosol | 6.3.2.13 | - | -
rxn10621_c0: sirohydrochlorin dehydrogenase (NAD) | NAD + Precorrin 2 ⇌ 2 H+ + NADH + sirohydrochlorin 2 | cytosol | - | - | -
rxn12811_c0: sulfate transport via sodium symport | 2 Na+ [extracellular space] + Sulfate [extracellular space] ⇌ 2 Na+ [cytosol] + Sulfate [cytosol] | several | - | - | -
rxn12952_c0: Dihydroneopterin aldolase | Dihydroneopterin ⇌ Glycolaldehyde + 2-amino-6-(hydroxymethyl)-7,8-dihydropteridin-4-ol | cytosol | - | - | -
rxn15114_c0: D-ribose-5-phosphate aldose-ketose-isomerase | alpha-D-Ribose 5-phosphate ⇌ D-Ribulose5-phosphate | cytosol | 5.3.1.6 | - | -
rxn01116_c0: D-Ribulose-5-phosphate 3-epimerase | D-Ribulose5-phosphate ⇌ D-Xylulose5-phosphate | cytosol | 5.1.3.1 | - | -
rxn01187_c0: D-Xylulose 5-phosphate D-glyceraldehyde-3-phosphate-lyase (adding phosphate; acetyl-phosphate-forming) | Phosphate + D-Xylulose5-phosphate → H2O + Glyceraldehyde3-phosphate + Acetylphosphate | cytosol | 4.1.2.22, 4.1.2.9 | - | -
rxn15947_c0: carboxyspermidine:NADP+ oxidoreductase | H+ + NADPH + Putrescine + L-Aspartate4-semialdehyde ⇌ H2O + NADP + (2S)-2-amino-5-[(3-aminopropyl)amino]pentanoate | cytosol | 1.5.1.-, 1.5.1.43 | - | -
rxn15949_c0: carboxyspermidine carboxy-lyase (spermidine-forming) | H+ + (2S)-2-amino-5-[(3-aminopropyl)amino]pentanoate → CO2 + Spermidine | cytosol | 4.1.1.-, 4.1.1.96 | - | -
rxn19956_c0: (E)-4-hydroxy-3-methylbut-2-en-1-yl diphosphate reductase | H+ + NADPH + 1-Hydroxy-2-methyl-2-butenyl 4-diphosphate → H2O + NADP + Isopentenyldiphosphate | cytosol | 1.17.7.4, 1.17.1.2 | - | -
rxn01213_c0: Dimethylallyl-diphosphate:isopentenyl-diphosphate | Isopentenyldiphosphate + DMAPP ⇌ H+ + PPi + Geranyldiphosphate | cytosol | 2.5.1.1 | - | -
rxn01466_c0: Geranyl-diphosphate:isopentenyl-diphosphate geranyltrans-transferase | Isopentenyldiphosphate + Geranyldiphosphate → H+ + PPi + Farnesyldiphosphate | cytosol | 2.5.1.10 | - | -
rxn09345_c0: Undecaprenyl diphosphate synthase | 8 Isopentenyldiphosphate + Farnesyldiphosphate → 8 H+ + 8 PPi + Bactoprenyl diphosphate | cytosol | 2.5.1.31 | - | -
rxn38273_c0: 5-phosphoribose pyrophosphorylase | ATP + ribose-5-phosphate → H+ + AMP + PRPP | cytosol | 2.7.6.1 | - | -
rxn90027_c0: N-acetylglucosaminidase, extracellular | H2O + N-Acetyl-beta-D-glucosaminyl-1,6-(N-acetyl-beta-D-glucosaminyl-1,3)- N-acetyl-D-galactosaminyl-R → N-Acetyl-D-glucosamine + N-Acetyl-beta-D-glucosaminyl-1,3-N-acetyl-D-galactosaminyl-R | extracellular space | - | - | -
rxn00001_c0: diphosphate phosphohydrolase | H2O + PPi → H+ + 2 Phosphate | cytosol | 3.6.1.1 | - | -
rxn08877_c0: maltotetraose transport via ABC system (periplasm) | H2O [cytosol] + ATP [cytosol] + Maltotetraose [extracellular space] → H+ [cytosol] + ADP [cytosol] + Phosphate [cytosol] + Maltotetraose [cytosol] | several | 3.6.3.18, 7.5.2.1 | - | -
rxn15248_c0: Inosine ribohydrolase | H2O + Inosine ⇌ HYXN + beta-D-Ribofuranose | cytosol | 3.2.2.1 | - | -
rxn10833_c0: ATP phosphohydrolase (disaccharide-importing) | H2O [cytosol] + ATP [cytosol] + Maltoheptaose [extracellular space] → H+ [cytosol] + ADP [cytosol] + Phosphate [cytosol] + Maltoheptaose [cytosol] | several | 3.6.3.18 | - | -
rxn11140_c0: rxn11140 | H2O [cytosol] + ATP [cytosol] + Maltodextrin [extracellular space] → H+ [cytosol] + ADP [cytosol] + Phosphate [cytosol] + Maltodextrin [cytosol] | several | - | - | -
rxn90113_c0: Extracellular xylan degradation | 49 H2O + Xylan-b-1-4-e0 → 50 Xylooligo-b-1-4-e0 | extracellular space | - | - | -
rxn05150_c0: zinc transport via ABC system | H2O [cytosol] + ATP [cytosol] + Zn2+ [extracellular space] → H+ [cytosol] + ADP [cytosol] + Phosphate [cytosol] + Zn2+ [cytosol] | several | 3.A.1.15.-, 7.2.2.s | k141_106706_1998_421 | -
rxn09388_c0: Zn2+-exporting ATPase | H2O [cytosol] + ATP [cytosol] + Zn2+ [cytosol] → H+ [cytosol] + ADP [cytosol] + Phosphate [cytosol] + Zn2+ [extracellular space] | several | 3.6.3.5, 7.2.2.j | k141_106706_1998_421 | -
rxn09389_c0: zinc (Zn+2) transport out via proton antiport (periplasm) | Zn2+ [cytosol] + 2 H+ [extracellular space] ⇌ 2 H+ [cytosol] + Zn2+ [extracellular space] | several | - | k141_116420_1_648 | -
rxn05151_c0: ATP phosphohydrolase (polar-amino-acid-importing) | H2O [cytosol] + ATP [cytosol] + L-Lysine [extracellular space] → H+ [cytosol] + ADP [cytosol] + Phosphate [cytosol] + L-Lysine [cytosol] | several | 3.6.3.21 | k141_83005_1219_503 | -
rxn05305_c0: L-lysine transport out via proton antiport reversible | L-Lysine [cytosol] + H+ [extracellular space] → H+ [cytosol] + L-Lysine [extracellular space] | several | - | k141_69797_3_1244 | -
rxn08854_c0: Lysine transporter | L-Lysine [extracellular space] + H+ [extracellular space] ⇌ H+ [cytosol] + L-Lysine [cytosol] | several | - | k141_69797_3_1244 | -
rxn05166_c0: Cobalt-ABC transport | H2O [cytosol] + ATP [cytosol] + Co2+ [extracellular space] → H+ [cytosol] + ADP [cytosol] + Phosphate [cytosol] + Co2+ [cytosol] | several | - | k141_51964_1046_204 | -
rxn08239_c0: Cobalt (Co+2) ABC transporter (periplasm) | H2O [cytosol] + ATP [cytosol] + Co2+ [cytosol] → H+ [cytosol] + ADP [cytosol] + Phosphate [cytosol] + Co2+ [extracellular space] | several | - | k141_51964_1046_204 | -
rxn05174_c0: nickel transport via ABC system | H2O [cytosol] + ATP [cytosol] + Ni2+ [extracellular space] → H+ [cytosol] + ADP [cytosol] + Phosphate [cytosol] + Ni2+ [cytosol] | several | 3.6.3.24, 7.2.2.i | - | -
rxn08989_c0: Nickle (Ni+2) ABC transporter (periplasm) | H2O [cytosol] + ATP [cytosol] + Ni2+ [cytosol] → H+ [cytosol] + ADP [cytosol] + Phosphate [cytosol] + Ni2+ [extracellular space] | several | - | - | -
rxn05237_c0: ATP phosphohydrolase (polar-amino-acid-importing) | H2O [cytosol] + ATP [cytosol] + L-Cysteine [extracellular space] → H+ [cytosol] + ADP [cytosol] + Phosphate [cytosol] + L-Cysteine [cytosol] | several | 3.6.3.21 | k141_83005_1222_470 | -
rxn08280_c0: L-cysteine export via ABC system (cytoplasm to periplasm) | H2O [cytosol] + ATP [cytosol] + L-Cysteine [cytosol] → H+ [cytosol] + ADP [cytosol] + Phosphate [cytosol] + L-Cysteine [extracellular space] | several | - | k141_83005_1222_470 | -
rxn05513_c0: calcium efflux  via ABC system | H2O [cytosol] + ATP [cytosol] + Ca2+ [cytosol] → H+ [cytosol] + ADP [cytosol] + Phosphate [cytosol] + Ca2+ [extracellular space] | several | 3.6.3.-, 3.6.3.8, 7.2.2.h | k141_48540_2857_905 | -
rxn10447_c0: calcium transport via ABC system | H2O [cytosol] + ATP [cytosol] + Ca2+ [extracellular space] → H+ [cytosol] + ADP [cytosol] + Phosphate [cytosol] + Ca2+ [cytosol] | several | 3.6.3.- | k141_48540_2857_905 | -